# Metabolic pathways - Entamoeba histolytica (part 2 of 3)
KEGG pathway ehi01100
Organism: Entamoeba histolytica (Eukaryotes > Protists > Amoebozoa > Entamoeba)
Projected from a reference pathway through KEGG orthologs, so not all of it need apply to this organism.

## Further reactions
- Pyruvate <=> L-Alanine. L-Alanine + 2-Oxoglutarate <=> Pyruvate + L-Glutamate (R00258, EC 2.6.1.2). Catalysed by alanine transaminase: 24.t00016 (EHI_096750), 233.t00009 (EHI_159710).
- Acetate <=> Acetyl phosphate. ATP + Acetate <=> ADP + Acetyl phosphate (R00315, EC 2.7.2.1). Catalysed by acetate kinase: 19.t00045 (EHI_170010).
- 2-Oxo-3-hydroxy-4-phosphobutanoate <=> O-Phospho-4-hydroxy-L-threonine. O-Phospho-4-hydroxy-L-threonine + 2-Oxoglutarate <=> 2-Oxo-3-hydroxy-4-phosphobutanoate + L-Glutamate (R05085, EC 2.6.1.52). Catalysed by phosphoserine aminotransferase: 30.t00047.
- AMP <=> IMP. AMP + H2O <=> IMP + Ammonia (R00181, EC 3.5.4.6). Catalysed by AMP deaminase: 110.t00025 (EHI_029100).
- Adenosine <=> Inosine. Adenosine + H2O <=> Inosine + Ammonia (R01560, EC 3.5.4.4). Catalysed by adenosine deaminase: 103.t00019 (EHI_005040), 37.t00009 (EHI_014320).
- Inosine <=> Hypoxanthine. Inosine + Orthophosphate <=> Hypoxanthine + alpha-D-Ribose 1-phosphate (R01863, EC 2.4.2.1). Catalysed by purine-nucleoside phosphorylase: 27.t00056, 27.t00016.
- Thiamin monophosphate <=> Thiamine. Thiamin monophosphate + H2O <=> Thiamine + Orthophosphate (R02135, EC 3.1.3.2). Catalysed by acid phosphatase: 276.t00009 (EHI_146950).
- Thiamine <=> Thiamin diphosphate. ATP + Thiamine <=> AMP + Thiamin diphosphate (R00619, EC 2.7.6.2). Catalysed by thiamine pyrophosphokinase: 1.t00126 (EHI_148290).
- 17alpha-Hydroxyprogesterone <=> 5alpha-Pregnan-17alpha-ol-3,20-dione. 5alpha-Pregnan-17alpha-ol-3,20-dione + NADP+ <=> 17alpha-Hydroxyprogesterone + NADPH + H+ (R13215, EC 1.3.1.22). Catalysed by 3-oxo-5-alpha-steroid 4-dehydrogenase 1: 92.t00023 (EHI_197070).
- 2-trans,6-trans-Farnesal <=> Farnesoic acid. 2-trans,6-trans-Farnesal + NAD+ + H2O <=> Farnesoic acid + NADH + H+ (R08146, EC 1.2.1.3). Catalysed by aldehyde dehydrogenase (NAD+): 11.t00020 (EHI_042140).
- Uracil <=> 5,6-Dihydrouracil. 5,6-Dihydrouracil + NADP+ <=> Uracil + NADPH + H+ (R00978, EC 1.3.1.2). Catalysed by dihydropyrimidine dehydrogenase (NADP+): 14.t00017 (EHI_012980).
- Thymine <=> (R)-5,6-Dihydrothymine. (R)-5,6-Dihydrothymine + NADP+ <=> Thymine + NADPH + H+ (R01415, EC 1.3.1.2). Catalysed by dihydropyrimidine dehydrogenase (NADP+): 14.t00017.
- N-Carbamoyl-L-aspartate <=> (S)-Dihydroorotate. (S)-Dihydroorotate + H2O <=> N-Carbamoyl-L-aspartate (R01993, EC 3.5.2.3). Catalysed by dihydroorotase: 189.t00008 (EHI_024420).
- L-Threonine <=> 2-Oxobutanoate. L-Threonine <=> 2-Oxobutanoate + Ammonia (R00996, EC 4.3.1.19). Catalysed by threonine dehydratase: 4.t00026 (EHI_049910), 221.t00005 (EHI_126080).
- (Gal)1 (GlcNAc)2 (S)1 <=> (Gal)1 (GlcNAc)1 (S)1. G13074 + H2O <=> G01391 + N-Acetyl-D-glucosamine (R07809, EC 3.2.1.52). Catalysed by hexosaminidase: 231.t00004 (EHI_007330), 16.t00041 (EHI_012010), 1.t00144 (EHI_148130).
- (Gal)1 (GlcNAc)2 (S)2 <=> (Gal)1 (GlcNAc)1 (S)1. G13073 + H2O <=> G01391 + N-Acetyl-D-glucosamine 6-sulfate (R07810, EC 3.2.1.52). Catalysed by hexosaminidase: 231.t00004, 16.t00041, 1.t00144.
- S-Adenosyl-L-homocysteine <=> S-Ribosyl-L-homocysteine. S-Adenosyl-L-homocysteine + H2O <=> S-Ribosyl-L-homocysteine + Adenine (R00194, EC 3.2.2.9). Catalysed by adenosylhomocysteine nucleosidase: 91.t00029.
- Ammonia <=> L-Glutamine. ATP + L-Glutamate + Ammonia <=> ADP + Orthophosphate + L-Glutamine (R00253, EC 6.3.1.2). Catalysed by glutamine synthetase: 414.t00007 (EHI_095110).
- (2R)-O-Phospho-3-sulfolactate <=> (2R)-3-Sulfolactate. (2R)-O-Phospho-3-sulfolactate + H2O <=> (2R)-3-Sulfolactate + Orthophosphate (R05789, EC 3.1.3.71). Catalysed by 2-phosphosulfolactate phosphatase: 87.t00023 (EHI_199080).
- (2R)-3-Sulfolactate <=> 3-Sulfopyruvate. (2R)-3-Sulfolactate + NAD+ <=> 3-Sulfopyruvate + NADH + H+ (R07136, EC 1.1.1.37). Catalysed by malate dehydrogenase: 195.t00006, 24.t00003; malate dehydrogenase: 8.t00059.
- L-Tyrosine <=> 3-(4-Hydroxyphenyl)pyruvate. L-Tyrosine + 2-Oxoglutarate <=> 3-(4-Hydroxyphenyl)pyruvate + L-Glutamate (R00734, EC 2.6.1.1). Catalysed by aspartate aminotransferase: 83.t00021.
- Palmitoyl-CoA <=> 3-Dehydrosphinganine. Palmitoyl-CoA + L-Serine <=> 3-Dehydrosphinganine + CoA + CO2 (R01281, EC 2.3.1.50). Catalysed by serine palmitoyltransferase: 32.t00018 (EHI_069310), 6.t00099 (EHI_152280).
- (Glc)2 (GlcNAc)2 (Man)9 (Asn)1 <=> (Glc)1 (GlcNAc)2 (Man)9 (Asn)1. H2O + G00171 <=> D-Glucose + G00010 (R05980, EC 3.2.1.207). Catalysed by mannosyl-oligosaccharide alpha-1,3-glucosidase: 25.t00013 (EHI_023430).
- (Glc)1 (GlcNAc)2 (Man)9 (Asn)1 <=> (GlcNAc)2 (Man)9 (Asn)1. H2O + G00010 <=> D-Glucose + G00011 (R05981, EC 3.2.1.207). Catalysed by mannosyl-oligosaccharide alpha-1,3-glucosidase: 25.t00013.
- L-Serine <=> Pyruvate. L-Serine <=> Pyruvate + Ammonia (R00220, EC 4.3.1.19). Catalysed by threonine dehydratase: 4.t00026, 221.t00005.
- 3-Aminopropanal <=> beta-Alanine. 3-Aminopropanal + NAD+ + H2O <=> beta-Alanine + NADH + H+ (R00904, EC 1.2.1.3). Catalysed by aldehyde dehydrogenase (NAD+): 11.t00020.
- dTDP-glucose <=> dTDP-4-oxo-6-deoxy-D-glucose. dTDP-glucose <=> dTDP-4-oxo-6-deoxy-D-glucose + H2O (R06513, EC 4.2.1.46). Catalysed by dTDP-glucose 4,6-dehydratase: 11.t00065, 116.t00006 (EHI_174070).
- N-Acetyl-alpha-D-galactosamine 1-phosphate <=> UDP-N-acetyl-D-galactosamine. UTP + N-Acetyl-alpha-D-galactosamine 1-phosphate <=> Diphosphate + UDP-N-acetyl-D-galactosamine (R10183, EC 2.7.7.83). Catalysed by UDP-N-acetylglucosamine/UDP-N-acetylgalactosamine diphosphorylase: 30.t00023, 138.t00017.
- Testosterone <=> Dihydrotestosterone. Dihydrotestosterone + NADP+ <=> Testosterone + NADPH + H+ (R02497, EC 1.3.1.22). Catalysed by 3-oxo-5-alpha-steroid 4-dehydrogenase 1: 92.t00023.
- 1D-myo-Inositol 3-phosphate <=> myo-Inositol. 1D-myo-Inositol 3-phosphate + H2O <=> myo-Inositol + Orthophosphate (R01187, EC 3.1.3.25). Catalysed by myo-inositol-1(or 4)-monophosphatase: 208.t00004 (EHI_175410).
- N4-Acetylaminobutanal <=> 4-Acetamidobutanoate. N4-Acetylaminobutanal + NAD+ + H2O <=> 4-Acetamidobutanoate + NADH + H+ (R05050, EC 1.2.1.3). Catalysed by aldehyde dehydrogenase (NAD+): 11.t00020.
- Sulfate <=> Adenylyl sulfate. ATP + Sulfate <=> Diphosphate + Adenylyl sulfate (R00529, EC 2.7.7.4). Catalysed by sulfate adenylyltransferase: 79.t00002 (EHI_197160).
- 1-Acyl-sn-glycerol 3-phosphate <=> Phosphatidate. Phosphatidate + CoA <=> 1-Acyl-sn-glycerol 3-phosphate + Acyl-CoA (R02241, EC 2.3.1.51). Catalysed by lysophospholipid acyltransferase: 94.t00024 (EHI_086180).
- 2,5-Dioxopentanoate <=> 2-Oxoglutarate. 2,5-Dioxopentanoate + NADP+ + H2O <=> 2-Oxoglutarate + NADPH + H+ (R00264, EC 1.2.1.3). Catalysed by aldehyde dehydrogenase (NAD+): 11.t00020.
- Phenylpyruvate <=> L-Phenylalanine. L-Phenylalanine + 2-Oxoglutarate <=> Phenylpyruvate + L-Glutamate (R00694, EC 2.6.1.1). Catalysed by aspartate aminotransferase: 83.t00021.
- Phosphatidate <=> CDP-diacylglycerol. CTP + Phosphatidate <=> Diphosphate + CDP-diacylglycerol (R01799, EC 2.7.7.41). Catalysed by phosphatidate cytidylyltransferase: 133.t00020 (EHI_054750).
- Hexadecanoic acid <=> Palmitoyl-CoA. ATP + Hexadecanoic acid + CoA <=> AMP + Palmitoyl-CoA + Diphosphate (R01280, EC 6.2.1.3). Catalysed by long-chain-fatty-acid---CoA ligase: 249.t00010 (EHI_010560), 505.t00002 (EHI_025090), 183.t00002 (EHI_079300), 37.t00042 (EHI_127830), 112.t00020 (EHI_131880), 112.t00006 (EHI_132030), 66.t00028 (EHI_135740), 276.t00003 (EHI_147010), 1.t00121 (EHI_148340), 13.t00069 (EHI_153060), 13.t00014 (EHI_153720), 301.t00003 (EHI_188590).
- D-Ribose 5-phosphate <=> 5-Phospho-alpha-D-ribose 1-diphosphate. ATP + D-Ribose 5-phosphate <=> AMP + 5-Phospho-alpha-D-ribose 1-diphosphate (R01049, EC 2.7.6.1). Catalysed by ribose-phosphate pyrophosphokinase: 114.t00014 (EHI_008460), 17.t00052 (EHI_035650).
- (Glc)3 (GlcNAc)2 (Man)9 (PP-Dol)1 + Protein asparagine <=> Dolichyl diphosphate + (Glc)3 (GlcNAc)2 (Man)9 (Asn)1. Protein asparagine + G00008 <=> Dolichyl diphosphate + G00009 (R05976, EC 2.4.99.18). Catalysed by dolichyl-diphosphooligosaccharide---protein glycosyltransferase: 16.t00004 (EHI_011940), 62.t00006 (EHI_118880); dolichyl-diphosphooligosaccharide---protein glycosyltransferase subunit 1 (ribophorin I): 248.t00006 (EHI_029540); dolichyl-diphosphooligosaccharide---protein glycosyltransferase subunit DAD1/OST2: 85.t00026 (EHI_103780); dolichyl-diphosphooligosaccharide---protein glycosyltransferase subunit DDOST/WBP1: 192.t00010 (EHI_028900), 364.t00008 (EHI_069430).
- Retinol <=> Retinal. Retinol + NADP+ <=> Retinal + NADPH + H+ (R08379, EC 1.1.1.300). Catalysed by retinol dehydrogenase 12: 188.t00008 (EHI_179310).
- Malonyl-CoA <=> Very-long-chain 3-oxoacyl-CoA. Very-long-chain acyl-CoA + Malonyl-CoA <=> Very-long-chain 3-oxoacyl-CoA + CO2 + CoA (R10825, EC 2.3.1.199). Catalysed by 3-ketoacyl-CoA synthase: 47.t00001 (EHI_009370), 50.t00014 (EHI_092190), 242.t00002 (EHI_158240).
- Carnosine <=> beta-Alanyl-N(pi)-methyl-L-histidine. S-Adenosyl-L-methionine + Carnosine <=> S-Adenosyl-L-homocysteine + beta-Alanyl-N(pi)-methyl-L-histidine (R02144, EC 2.1.1.22). Catalysed by carnosine N-methyltransferase: 72.t00002 (EHI_011930).
- 2-Oxoglutarate <=> L-Glutamate. 2 L-Glutamate + NADP+ <=> L-Glutamine + 2-Oxoglutarate + NADPH + H+ (R00114, EC 1.4.1.13). Catalysed by glutamate synthase (NADPH) small chain: 5.t00071.
- 2-Oxoglutarate <=> L-Glutamate. L-Glutamate + NAD+ + H2O <=> 2-Oxoglutarate + Ammonia + NADH + H+ (R00243, EC 1.4.1.2). Catalysed by glutamate dehydrogenase: 377.t00001 (EHI_075150).
- (4R)-4-Hydroxy-2-oxoglutarate <=> L-erythro-4-Hydroxyglutamate. L-erythro-4-Hydroxyglutamate + 2-Oxoglutarate <=> (4R)-4-Hydroxy-2-oxoglutarate + L-Glutamate (R05052, EC 2.6.1.1). Catalysed by aspartate aminotransferase: 83.t00021.
- Pyridoxine <=> Pyridoxine phosphate. ATP + Pyridoxine <=> ADP + Pyridoxine phosphate (R01909, EC 2.7.1.35). Catalysed by pyridoxine kinase: 117.t00005 (EHI_126090).
- Acetaldehyde <=> Acetate. Acetaldehyde + NAD+ + H2O <=> Acetate + NADH + H+ (R00710, EC 1.2.1.3). Catalysed by aldehyde dehydrogenase (NAD+): 11.t00020.
- L-Cysteate <=> 3-Sulfopyruvate. L-Cysteate + 2-Oxoglutarate <=> 3-Sulfopyruvate + L-Glutamate (R02433, EC 2.6.1.1). Catalysed by aspartate aminotransferase: 83.t00021.
- 3-Sulfinylpyruvate <=> 3-Sulfino-L-alanine. 3-Sulfino-L-alanine + 2-Oxoglutarate <=> 3-Sulfinylpyruvate + L-Glutamate (R02619, EC 2.6.1.1). Catalysed by aspartate aminotransferase: 83.t00021.
- L-Cysteine + [Enzyme]-cysteine <=> [Enzyme]-S-sulfanylcysteine. [Enzyme]-cysteine + L-Cysteine <=> [Enzyme]-S-sulfanylcysteine + L-Alanine (R07460, EC 2.8.1.7). Catalysed by cysteine desulfurase: 33.t00021 (EHI_136380).
- Mercaptopyruvate <=> L-Cysteine. L-Cysteine + 2-Oxoglutarate <=> Mercaptopyruvate + Glutamate (R00896, EC 2.6.1.1). Catalysed by aspartate aminotransferase: 83.t00021.
- Oxaloacetate <=> Phosphoenolpyruvate. Diphosphate + Oxaloacetate <=> Orthophosphate + Phosphoenolpyruvate + CO2 (R00346, EC 4.1.1.38). Catalysed by phosphoenolpyruvate carboxykinase (diphosphate): 195.t00013 (EHI_030750), 44.t00030 (EHI_166920), 34.t00028 (EHI_198620).
- Phosphoenolpyruvate <=> Pyruvate. Nucleoside triphosphate + Pyruvate <=> NDP + Phosphoenolpyruvate (R02320, EC 2.7.1.40). Catalysed by pyruvate kinase: 345.t00008.
- (S)-Methylmalonate semialdehyde <=> Methylmalonate. (S)-Methylmalonate semialdehyde + NAD+ + H2O <=> Methylmalonate + NADH + H+ (R03869, EC 1.2.1.3). Catalysed by aldehyde dehydrogenase (NAD+): 11.t00020.
- Phosphatidylcholine <=> Phosphatidate. Phosphatidylcholine + H2O <=> Phosphatidate + Choline (R01310, EC 3.1.4.4). Catalysed by phospholipase D1/2: 145.t00004 (EHI_082560), 350.t00005 (EHI_146550).
- Mandelonitrile <=> Prunasin. Prunasin + H2O <=> Mandelonitrile + D-Glucose (R02558, EC 3.2.1.21). Catalysed by beta-glucosidase: 55.t00001 (EHI_007880).
- Prunasin <=> Amygdalin. Prunasin + D-Glucose <=> Amygdalin + H2O (R02985, EC 3.2.1.21). Catalysed by beta-glucosidase: 55.t00001.
- Quercetin <=> Isoquercitrin. Isoquercitrin + H2O <=> Quercetin + beta-D-Glucose (R13065, EC 3.2.1.21). Catalysed by beta-glucosidase: 55.t00001.
- 2,3-Bisphospho-D-glycerate <=> 2-Phospho-D-glycerate. 2,3-Bisphospho-D-glycerate + H2O <=> 2-Phospho-D-glycerate + Orthophosphate (R09532, EC 3.1.3.80). Catalysed by multiple inositol-polyphosphate phosphatase / 2,3-bisphosphoglycerate 3-phosphatase: 101.t00003 (EHI_059910).
- D-Fructose 6-phosphate <=> D-Fructose 1,6-bisphosphate. Diphosphate + D-Fructose 6-phosphate <=> Orthophosphate + D-Fructose 1,6-bisphosphate (R00764, EC 2.7.1.90). Catalysed by diphosphate-dependent phosphofructokinase: 91.t00031 (EHI_000730).
- GMP <=> GDP. GDP + H2O <=> GMP + Orthophosphate (R00328, EC 3.6.1.6). Catalysed by soluble calcium-activated nucleotidase 1: 59.t00033 (EHI_053610), 348.t00005 (EHI_103690), 415.t00008 (EHI_104590), 17.t00006 (EHI_112890).
- Guanosine 3',5'-bis(diphosphate) <=> GDP. Guanosine 3',5'-bis(diphosphate) + H2O <=> GDP + Diphosphate (R00336, EC 3.1.7.2). Catalysed by guanosine-3',5'-bis(diphosphate) 3'-pyrophosphohydrolase: 70.t00016 (EHI_195060).
- GDP <=> GTP. GTP + Pyruvate <=> GDP + Phosphoenolpyruvate (R00430, EC 2.7.1.40). Catalysed by pyruvate kinase: 345.t00008.
- GTP <=> 3',5'-Cyclic GMP. GTP <=> 3',5'-Cyclic GMP + Diphosphate (R00434, EC 4.6.1.1). Catalysed by adenylate cyclase: 224.t00010 (EHI_167290).
- Xanthosine <=> Xanthine. Xanthosine + Orthophosphate <=> Xanthine + alpha-D-Ribose 1-phosphate (R02297, EC 2.4.2.1). Catalysed by purine-nucleoside phosphorylase: 27.t00056, 27.t00016.
- dGTP <=> dGMP. dGTP + H2O <=> dGMP + Diphosphate (R01855, EC 3.6.1.-). Catalysed by XTP/dITP diphosphohydrolase: 226.t00008 (EHI_192100).
- Deoxyguanosine <=> dGMP. dGMP + H2O <=> Deoxyguanosine + Orthophosphate (R01968, EC 3.1.3.89). Catalysed by 5'-deoxynucleotidase: 262.t00006 (EHI_175070).
- Deoxyguanosine <=> Guanine. Deoxyguanosine + Orthophosphate <=> Guanine + 2-Deoxy-D-ribose 1-phosphate (R01969, EC 2.4.2.1). Catalysed by purine-nucleoside phosphorylase: 27.t00056, 27.t00016.
- Adenosine <=> Adenine. Adenosine + Orthophosphate <=> Adenine + alpha-D-Ribose 1-phosphate (R01561, EC 2.4.2.1). Catalysed by purine-nucleoside phosphorylase: 27.t00056, 27.t00016.
- ATP <=> 3',5'-Cyclic AMP. ATP <=> 3',5'-Cyclic AMP + Diphosphate (R00089, EC 4.6.1.1). Catalysed by adenylate cyclase: 224.t00010.
- dATP <=> dADP. dATP + Pyruvate <=> dADP + Phosphoenolpyruvate (R01138, EC 2.7.1.40). Catalysed by pyruvate kinase: 345.t00008.
- dADP <=> dAMP. ATP + dAMP <=> ADP + dADP (R01547, EC 2.7.4.3). Catalysed by adenylate kinase: 3.t00004, 296.t00004; adenylate kinase: 264.t00008.
- dAMP <=> Deoxyadenosine. dAMP + H2O <=> Deoxyadenosine + Orthophosphate (R02088, EC 3.1.3.89). Catalysed by 5'-deoxynucleotidase: 262.t00006.
- Deoxyadenosine <=> Deoxyinosine. Deoxyadenosine + H2O <=> Deoxyinosine + Ammonia (R02556, EC 3.5.4.4). Catalysed by adenosine deaminase: 103.t00019, 37.t00009.
- Deoxyadenosine <=> Adenine. Deoxyadenosine + Orthophosphate <=> Adenine + 2-Deoxy-D-ribose 1-phosphate (R02557, EC 2.4.2.1). Catalysed by purine-nucleoside phosphorylase: 27.t00056, 27.t00016.
- Hypoxanthine <=> Deoxyinosine. Deoxyinosine + Orthophosphate <=> Hypoxanthine + 2-Deoxy-D-ribose 1-phosphate (R02748, EC 2.4.2.1). Catalysed by purine-nucleoside phosphorylase: 27.t00056, 27.t00016.
- Dimethylallyl diphosphate <=> tRNA containing 6-isopentenyladenosine. Dimethylallyl diphosphate + tRNA adenine <=> Diphosphate + tRNA containing 6-isopentenyladenosine (R01122, EC 2.5.1.75). Catalysed by tRNA dimethylallyltransferase: 23.t00020 (EHI_155640).
- D-Fructose <=> D-Fructose 6-phosphate. ATP + D-Fructose <=> ADP + D-Fructose 6-phosphate (R00760, EC 2.7.1.1, 2.7.1.4). Catalysed by hexokinase: 77.t00021, 19.t00020; fructokinase: 133.t00007 (EHI_054510).
- D-Fructose 1-phosphate <=> Glycerone phosphate. D-Fructose 1-phosphate <=> Glycerone phosphate + D-Glyceraldehyde (R02568, EC 4.1.2.13). Catalysed by fructose-bisphosphate aldolase, class II: 223.t00001.
- alpha-D-Glucose <=> beta-D-Glucose (R01602, EC 5.1.3.3). Catalysed by aldose 1-epimerase: 349.t00005.
- beta-D-Glucose <=> beta-D-Glucose 6-phosphate. ATP + beta-D-Glucose <=> ADP + beta-D-Glucose 6-phosphate (R01600, EC 2.7.1.1). Catalysed by hexokinase: 77.t00021, 19.t00020.
- alpha-D-Glucose <=> Dextrin. Dextrin + H2O <=> D-Glucose + Dextrin (R01791, EC 3.2.1.10). Catalysed by oligo-1,6-glucosidase: 337.t00007 (EHI_130690).
- Cytidine <=> Uridine. Cytidine + H2O <=> Uridine + Ammonia (R01878, EC 3.5.4.5). Catalysed by cytidine deaminase: 14.t00001 (EHI_012930).
- Uracil <=> Pseudouridine 5'-phosphate. Uracil + D-Ribose 5-phosphate <=> Pseudouridine 5'-phosphate + H2O (R01055, EC 4.2.1.70). Catalysed by pseudouridylate synthase / pseudouridine kinase: 270.t00006 (EHI_149860).
- CMP <=> Cytidine. ATP + Cytidine <=> ADP + CMP (R00513, EC 2.7.1.48). Catalysed by uridine kinase: 8.t00069 (EHI_004610), 172.t00013 (EHI_051730), 139.t00020 (EHI_193300), 369.t00002 (EHI_196580).
- CMP <=> Cytidine. UTP + Cytidine <=> UDP + CMP (R00516). Catalysed by uridine kinase: 8.t00069, 172.t00013, 139.t00020, 369.t00002.
- CMP <=> Cytidine. GTP + Cytidine <=> GDP + CMP (R00517, EC 2.7.1.48). Catalysed by uridine kinase: 8.t00069, 172.t00013, 139.t00020, 369.t00002.
- CMP <=> Cytidine. dATP + Cytidine <=> dADP + CMP (R01548). Catalysed by uridine kinase: 8.t00069, 172.t00013, 139.t00020, 369.t00002.
- CMP <=> Cytidine. dGTP + Cytidine <=> dGDP + CMP (R02091). Catalysed by uridine kinase: 8.t00069, 172.t00013, 139.t00020, 369.t00002.
- CMP <=> Cytidine. dCTP + Cytidine <=> dCDP + CMP (R02371). Catalysed by uridine kinase: 8.t00069, 172.t00013, 139.t00020, 369.t00002.
- CMP <=> Cytidine. dUTP + Cytidine <=> dUDP + CMP (R02372). Catalysed by uridine kinase: 8.t00069, 172.t00013, 139.t00020, 369.t00002.
- CDP <=> CMP. ATP + CMP <=> ADP + CDP (R00512, EC 2.7.4.14). Catalysed by UMP-CMP kinase: 121.t00014.
- dCTP <=> dUTP. dCTP + H2O <=> dUTP + Ammonia (R02325, EC 3.5.4.13). Catalysed by dCTP deaminase: 8.t00003 (EHI_140240).
- dUDP <=> dUMP. ATP + dUMP <=> ADP + dUDP (R02098, EC 2.7.4.9). Catalysed by dTMP kinase: 55.t00018.
- UDP-N-acetyl-alpha-D-glucosamine <=> Chitin. UDP-N-acetyl-alpha-D-glucosamine + Chitin <=> UDP + Chitin (R02335, EC 2.4.1.16). Catalysed by chitin synthase: 186.t00006 (EHI_170480).
- Chitin <=> N-Acetyl-D-glucosamine. Chitin + H2O <=> N-Acetyl-D-glucosamine + Chitin (R01206, EC 3.2.1.14). Catalysed by chitinase: 128.t00013 (EHI_109890).
- Chitin <=> Chitobiose. Chitin + H2O <=> Chitobiose + Chitin (R02334, EC 3.2.1.14). Catalysed by chitinase: 128.t00013.
- Chitobiose <=> N-Acetyl-D-glucosamine. Chitobiose + H2O <=> 2 N-Acetyl-D-glucosamine (R00022, EC 3.2.1.52). Catalysed by hexosaminidase: 231.t00004, 16.t00041, 1.t00144.
- alpha-D-Ribose 1-phosphate <=> D-Ribose 5-phosphate (R01057, EC 5.4.2.2). Catalysed by phosphoglucomutase: 5.t00030, 409.t00002.
- UMP <=> Uridine. UTP + Uridine <=> UDP + UMP (R00967). Catalysed by uridine kinase: 8.t00069, 172.t00013, 139.t00020, 369.t00002.
- UMP <=> Uridine. GTP + Uridine <=> GDP + UMP (R00968, EC 2.7.1.48). Catalysed by uridine kinase: 8.t00069, 172.t00013, 139.t00020, 369.t00002.
- UMP <=> Uridine. ITP + Uridine <=> IDP + UMP (R00970). Catalysed by uridine kinase: 8.t00069, 172.t00013, 139.t00020, 369.t00002.
- UMP <=> Uridine. dGTP + Uridine <=> dGDP + UMP (R01880). Catalysed by uridine kinase: 8.t00069, 172.t00013, 139.t00020, 369.t00002.
- UMP <=> Uridine. dTTP + Uridine <=> dTDP + UMP (R02097). Catalysed by uridine kinase: 8.t00069, 172.t00013, 139.t00020, 369.t00002.
- UMP <=> Uridine. dCTP + Uridine <=> dCDP + UMP (R02327). Catalysed by uridine kinase: 8.t00069, 172.t00013, 139.t00020, 369.t00002.
- UMP <=> Uridine. dUTP + Uridine <=> dUDP + UMP (R02332). Catalysed by uridine kinase: 8.t00069, 172.t00013, 139.t00020, 369.t00002.
- Riboflavin <=> FMN. FMN + H2O <=> Riboflavin + Orthophosphate (R00548, EC 3.1.3.2). Catalysed by acid phosphatase: 276.t00009.
- Thiamin diphosphate <=> Thiamin triphosphate. Thiamin diphosphate + ADP <=> Thiamin triphosphate + AMP (R11319, EC 2.7.4.3). Catalysed by adenylate kinase: 3.t00004, 296.t00004.
- Inositol 1-phosphate <=> myo-Inositol. Inositol 1-phosphate + H2O <=> myo-Inositol + Orthophosphate (R01185, EC 3.1.3.25). Catalysed by myo-inositol-1(or 4)-monophosphatase: 208.t00004.
- myo-Inositol + CDP-diacylglycerol <=> 1-Phosphatidyl-D-myo-inositol. CDP-diacylglycerol + myo-Inositol <=> CMP + 1-Phosphatidyl-D-myo-inositol (R01802, EC 2.7.8.11). Catalysed by CDP-diacylglycerol--inositol 3-phosphatidyltransferase: 194.t00007 (EHI_069630).
- 1-Phosphatidyl-D-myo-inositol <=> 1-Phosphatidyl-1D-myo-inositol 3-phosphate. ATP + 1-Phosphatidyl-D-myo-inositol <=> ADP + 1-Phosphatidyl-1D-myo-inositol 3-phosphate (R03362, EC 2.7.1.137). Catalysed by phosphatidylinositol 3-kinase: 6.t00051 (EHI_096560).
- 1-Phosphatidyl-D-myo-inositol <=> 1-Phosphatidyl-1D-myo-inositol 3-phosphate. 1-Phosphatidyl-1D-myo-inositol 3-phosphate + H2O <=> 1-Phosphatidyl-D-myo-inositol + Orthophosphate (R03363, EC 3.1.3.67). Catalysed by phosphatidylinositol-3,4,5-trisphosphate 3-phosphatase and dual-specificity protein phosphatase PTEN: 27.t00028 (EHI_131070), 92.t00018 (EHI_197010).
- 1-Phosphatidyl-D-myo-inositol <=> 1-Phosphatidyl-1D-myo-inositol 4-phosphate. 1-Phosphatidyl-1D-myo-inositol 4-phosphate + H2O <=> 1-Phosphatidyl-D-myo-inositol + Orthophosphate (R11680, EC 3.1.3.-). Catalysed by phosphatidylinositol 4-phosphatase: 48.t00022 (EHI_141860).
- 1-Phosphatidyl-1D-myo-inositol 4-phosphate <=> 1-Phosphatidyl-D-myo-inositol 4,5-bisphosphate. 1-Phosphatidyl-D-myo-inositol 4,5-bisphosphate + H2O <=> 1-Phosphatidyl-1D-myo-inositol 4-phosphate + Orthophosphate (R04404, EC 3.1.3.36). Catalysed by inositol polyphosphate 5-phosphatase INPP5B/F: 13.t00027 (EHI_153490), 256.t00004 (EHI_159880).
- (GlcN)1 (Ino(acyl)-P)1 (Man)4 (EtN)1 (P)1 <=> (GlcN)1 (Ino(acyl)-P)1 (Man)4 (EtN)2 (P)2. Phosphatidylethanolamine + G00140 <=> 1,2-Diacyl-sn-glycerol + G00141 (R05923, EC 2.7.-.-). Catalysed by GPI ethanolamine phosphate transferase 3 subunit O: 105.t00028.
- Sucrose <=> D-Glucose + D-Fructose. Sucrose + H2O <=> D-Fructose + D-Glucose (R00801, EC 3.2.1.10, 3.2.1.20). Catalysed by oligo-1,6-glucosidase: 337.t00007; alpha-glucosidase: 154.t00005 (EHI_052770).
- Cellobiose <=> D-Glucose. Cellobiose + H2O <=> 2 D-Glucose (R00306, EC 3.2.1.21). Catalysed by beta-glucosidase: 55.t00001.
- Cellodextrin <=> Cellobiose. Cellodextrin + (n-2) H2O <=> (n-2) D-Glucose + Cellobiose (R02887, EC 3.2.1.21). Catalysed by beta-glucosidase: 55.t00001.
- beta-D-Glucoside <=> D-Glucose. beta-D-Glucoside + H2O <=> D-Glucose + ROH (R03527, EC 3.2.1.21). Catalysed by beta-glucosidase: 55.t00001.
- D-Glucuronolactone <=> D-Glucarate. D-Glucuronolactone + NAD+ + 2 H2O <=> D-Glucarate + NADH + H+ (R02957, EC 1.2.1.3). Catalysed by aldehyde dehydrogenase (NAD+): 11.t00020.
- L-Arabitol <=> L-Arabinose. L-Arabitol + NAD+ <=> L-Arabinose + NADH + H+ (R01758, EC 1.1.1.21). Catalysed by aldehyde reductase: 466.t00004 (EHI_029620).
- L-Arabitol <=> L-Arabinose. L-Arabitol + NADP+ <=> L-Arabinose + NADPH + H+ (R01759, EC 1.1.1.21). Catalysed by aldehyde reductase: 466.t00004.
- O-Succinyl-L-homoserine <=> 2-Oxobutanoate. O-Succinyl-L-homoserine + H2O <=> 2-Oxobutanoate + Succinate + Ammonia (R00999, EC 2.5.1.48). Catalysed by cystathionine gamma-synthase: 389.t00003, 132.t00018.
- O-Succinyl-L-homoserine <=> L-Homocysteine. O-Succinyl-L-homoserine + Hydrogen sulfide <=> L-Homocysteine + Succinate (R01288, EC 2.5.1.48). Catalysed by cystathionine gamma-synthase: 389.t00003, 132.t00018.
- Indole-3-acetaldehyde <=> Indole-3-acetate. Indole-3-acetaldehyde + NAD+ + H2O <=> Indole-3-acetate + NADH + H+ (R02678, EC 1.2.1.3). Catalysed by aldehyde dehydrogenase (NAD+): 11.t00020.
- Nicotinate D-ribonucleotide <=> Nicotinate. Nicotinate D-ribonucleotide + Diphosphate + ADP + Orthophosphate <=> Nicotinate + 5-Phospho-alpha-D-ribose 1-diphosphate + ATP + H2O + H+ (R01724, EC 6.3.4.21). Catalysed by nicotinate phosphoribosyltransferase: 25.t00031 (EHI_023260).
- Nicotinate D-ribonucleotide <=> Deamino-NAD+. Deamino-NAD+ + H2O <=> AMP + Nicotinate D-ribonucleotide (R03004, EC 3.6.1.22). Catalysed by NAD+ diphosphatase: 10.t00029 (EHI_050760).
- Nicotinate D-ribonucleoside <=> Nicotinate. Nicotinate D-ribonucleoside + Orthophosphate <=> Nicotinate + alpha-D-Ribose 1-phosphate + H+ (R02295, EC 2.4.2.1). Catalysed by purine-nucleoside phosphorylase: 27.t00056, 27.t00016.
- NAD+ <=> NADP+. ATP + NAD+ <=> ADP + NADP+ (R00104, EC 2.7.1.23). Catalysed by NAD+ kinase: 2.t00078 (EHI_151920).
- NAD+ <=> Nicotinamide. NAD+ + Histone N6-acetyl-L-lysine + H2O <=> Nicotinamide + Histone-L-lysine + O-Acetyl-ADP-ribose + H+ (R10633, EC 2.3.1.286). Catalysed by NAD-dependent protein deacetylase sirtuin 2: 2.t00031 (EHI_151300).
- NAD+ <=> Nicotinamide. NAD+ + Protein N6-acetyl-L-lysine + H2O <=> Nicotinamide + Protein lysine + O-Acetyl-ADP-ribose + H+ (R10634, EC 2.3.1.286). Catalysed by NAD-dependent protein deacetylase sirtuin 2: 2.t00031.
- dGDP <=> dGTP. dGTP + Pyruvate <=> dGDP + Phosphoenolpyruvate (R01858, EC 2.7.1.40). Catalysed by pyruvate kinase: 345.t00008.
- dGDP <=> dGMP. ATP + dGMP <=> ADP + dGDP (R02090, EC 2.7.4.8). Catalysed by guanylate kinase: 62.t00003.
- dCDP <=> dCMP. ATP + dCMP <=> ADP + dCDP (R01665, EC 2.7.4.14). Catalysed by UMP-CMP kinase: 121.t00014.
- Indole <=> L-Tryptophan. L-Tryptophan + H2O <=> Indole + Pyruvate + Ammonia (R00673, EC 4.1.99.1). Catalysed by tryptophanase: 347.t00005 (EHI_111610).
- Pyridoxamine phosphate <=> Pyridoxamine. ATP + Pyridoxamine <=> ADP + Pyridoxamine phosphate (R02493, EC 2.7.1.35). Catalysed by pyridoxine kinase: 117.t00005.
- O-Phospho-L-serine <=> L-Cysteine. O-Phospho-L-serine + Hydrogen sulfide <=> L-Cysteine + Orthophosphate (R07274, EC 2.5.1.47). Catalysed by cysteine synthase: 189.t00001, 89.t00017, 487.t00002.
- Androstenedione <=> 5alpha-Androstane-3,17-dione. 5alpha-Androstane-3,17-dione + NADP+ <=> Androstenedione + NADPH + H+ (R10242, EC 1.3.1.22). Catalysed by 3-oxo-5-alpha-steroid 4-dehydrogenase 1: 92.t00023.
- Estrone <=> Estradiol-17beta. Estradiol-17beta + NAD+ <=> Estrone + NADH + H+ (R02352, EC 1.1.1.62). Catalysed by 17beta-estradiol 17-dehydrogenase / very-long-chain 3-oxoacyl-CoA reductase: 18.t00033 (EHI_118210), 256.t00010 (EHI_163540), 127.t00009 (EHI_165070).
- Estriol <=> 16alpha-Hydroxyestrone. Estriol + NAD+ <=> 16alpha-Hydroxyestrone + NADH + H+ (R04681, EC 1.1.1.62). Catalysed by 17beta-estradiol 17-dehydrogenase / very-long-chain 3-oxoacyl-CoA reductase: 18.t00033, 256.t00010, 127.t00009.
- Estriol <=> 16alpha-Hydroxyestrone. Estriol + NADP+ <=> 16alpha-Hydroxyestrone + NADPH + H+ (R04682, EC 1.1.1.62). Catalysed by 17beta-estradiol 17-dehydrogenase / very-long-chain 3-oxoacyl-CoA reductase: 18.t00033, 256.t00010, 127.t00009.
- Estrone <=> Estradiol-17beta. Estradiol-17beta + NADP+ <=> Estrone + NADPH + H+ (R02353, EC 1.1.1.62). Catalysed by 17beta-estradiol 17-dehydrogenase / very-long-chain 3-oxoacyl-CoA reductase: 18.t00033, 256.t00010, 127.t00009.
- Thymidine <=> dTMP. ATP + Thymidine <=> ADP + dTMP (R01567, EC 2.7.1.21). Catalysed by thymidine kinase: 20.t00034 (EHI_177540).
